Cardiolipin Biosynthesis CL(a-13:0/i-19:0/a-25:0/i-16:0)[rac] (SMP0467635)

Organism: Homo sapiens
Category: Metabolite Pathway / Metabolic

Description
Cardiolipin (CL) is an important component of the inner mitochondrial membrane where it constitutes about 20% of the total lipid composition. It is essential for the optimal function of numerous enzymes that are involved in mitochondrial energy metabolism (Wikipedia). Cardiolipin biosynthesis occurs mainly in the mitochondria, but there also exists an alternative synthesis route for CDP-diacylglycerol that takes place in the endoplasmic reticulum. This second route may supplement this pathway. All membrane-localized enzymes are coloured dark green in the image. First, dihydroxyacetone phosphate (or glycerone phosphate) from glycolysis is used by the cytosolic enzyme glycerol-3-phosphate dehydrogenase [NAD(+)] to synthesize sn-glycerol 3-phosphate. Second, the mitochondrial outer membrane enzyme glycerol-3-phosphate acyltransferase esterifies an acyl-group to the sn-1 position of sn-glycerol 3-phosphate to form 1-acyl-sn-glycerol 3-phosphate (lysophosphatidic acid or LPA). Third, the enzyme 1-acyl-sn-glycerol-3-phosphate acyltransferase converts LPA into phosphatidic acid (PA or 1,2-diacyl-sn-glycerol 3-phosphate) by esterifying an acyl-group to the sn-2 position of the glycerol backbone. PA is then transferred to the inner mitochondrial membrane to continue cardiolipin synthesis. Fourth, magnesium-dependent phosphatidate cytidylyltransferase catalyzes the conversion of PA into CDP-diacylglycerol. Fifth, CDP-diacylglycerol--glycerol-3-phosphate 3-phosphatidyltransferase synthesizes phosphatidylglycerophosphate (PGP). Sixth, phosphatidylglycerophosphatase and protein-tyrosine phosphatase dephosphorylates PGP to form phosphatidylglycerol (PG). Last, cardiolipin synthase catalyzes the synthesis of cardiolipin by transferring a phosphatidyl group from a second CDP-diacylglycerol to PG. It requires a divalent metal cation cofactor.

References
PMID 16678169, PMID 21173190, PMID 22409430, PMID 16460752, PMID 24549054, PMID 7772607, PMID 14702039, PMID 17974005